tRNA charging in an organism or community that the file does not name
Subsystem of E. coli iJR904 (bioasp/meneco-pp), a genome-scale metabolic model of an organism or community that the file does not name. It holds 15 reactions.
The model file names no subsystems; reactions are grouped by the subsystem or pathway that their identifiers have in BiGG, VMH, KEGG or MetaCyc, so a group may be only a fragment of its pathway.

1. Arginyl-tRNA synthetase (ARGTRS), EC 6.1.1.19
   arg-L + ATP C10H12N5O13P3 + TRNA(Arg) => L-Arginyl-tRNA(Arg) + Diphosphate + AMP C10H12N5O7P  (cytosol)

2. Cysteinyl-tRNA synthetase (CYSTRS), EC 6.1.1.15, 6.1.1.16
   ATP C10H12N5O13P3 + cys-L + TRNA(Cys) => Diphosphate + AMP C10H12N5O7P + L-Cysteinyl-tRNA(Cys)  (cytosol)

3. Glutaminyl-tRNA synthetase (GLNTRS), EC 6.1.1.18
   ATP C10H12N5O13P3 + gln-L + TRNA(Gln) => L-Glutaminyl-tRNA(Gln) + Diphosphate + AMP C10H12N5O7P  (cytosol)

4. Isoleucyl-tRNA synthetase (ILETRS), EC 6.1.1.5
   ATP C10H12N5O13P3 + ile-L + TRNA(Ile) => Diphosphate + AMP C10H12N5O7P + L-Isoleucyl-tRNA(Ile)  (cytosol)

5. Leucyl-tRNA synthetase (LEUTRS), EC 6.1.1.4
   ATP C10H12N5O13P3 + leu-L + TRNA(Leu) => Diphosphate + L-Leucyl-tRNA(Leu) + AMP C10H12N5O7P  (cytosol)

6. Lysyl-tRNA synthetase (LYSTRS), EC 6.1.1.6
   ATP C10H12N5O13P3 + lys-L + TRNA(Lys) => L-Lysine-tRNA (Lys) + Diphosphate + AMP C10H12N5O7P  (cytosol)

7. Methionyl-tRNA synthetase (METTRS), EC 6.1.1.10
   ATP C10H12N5O13P3 + met-L + TRNA(Met) => L-Methionyl-tRNA (Met) + Diphosphate + AMP C10H12N5O7P  (cytosol)

8. Methionyl-tRNA formyltransferase (FMETTRS), EC 2.1.2.9
   10-Formyltetrahydrofolate + L-Methionyl-tRNA (Met) => H+ + N-Formylmethionyl-tRNA + 5,6,7,8-Tetrahydrofolate  (cytosol)

9. Phenylalanyl-tRNA synthetase (PHETRS), EC 6.1.1.20
   ATP C10H12N5O13P3 + phe-L + TRNA(Phe) => L-Phenylalanyl-tRNA(Phe) + Diphosphate + AMP C10H12N5O7P  (cytosol)

10. Prolyl-tRNA synthetase (PROTRS), EC 6.1.1.15
   ATP C10H12N5O13P3 + pro-L + TRNA(Pro) => L-Prolyl-tRNA(Pro) + Diphosphate + AMP C10H12N5O7P  (cytosol)

11. Selenocysteine synthase (SELCYSS), EC 2.9.1.1
   Selenophosphate => H+ + L-Selenocysteinyl-tRNA(Sec) + Phosphate  (cytosol)

12. Seryl-tRNA synthetase (selenocystein) (SERTRS2), EC 6.1.1.11
   ATP C10H12N5O13P3 + ser-L + TRNA(SeCys) => Diphosphate + AMP C10H12N5O7P  (cytosol)

13. Threonyl-tRNA synthetase (THRTRS), EC 6.1.1.3
   ATP C10H12N5O13P3 + thr-L + TRNA(Thr) => L-Threonyl-tRNA(Thr) + Diphosphate + AMP C10H12N5O7P  (cytosol)

14. Tryptophanyl-tRNA synthetase (TRPTRS), EC 6.1.1.2
   ATP C10H12N5O13P3 + TRNA(Trp) + trp-L => L-Tryptophanyl-tRNA(Trp) + Diphosphate + AMP C10H12N5O7P  (cytosol)

15. Valyl-tRNA synthetase (VALTRS), EC 6.1.1.9
   ATP C10H12N5O13P3 + TRNA(Val) + val-L => L-Valyl-tRNA(Val) + Diphosphate + AMP C10H12N5O7P  (cytosol)